# Cardiolipin Biosynthesis CL(16:1(9Z)/16:1(9Z)/22:5(7Z,10Z,13Z,16Z,19Z)/22:5(4Z,7Z,10Z,13Z,16Z)) (SMP0069039, PW070052)

Organism: Mus musculus
Category: Metabolite Pathway / Metabolic
Propagated by homology from SMP0027590

## Description
Cardiolipin (CL) is an important component of the inner mitochondrial membrane where it constitutes about 20% of the total lipid composition. It is essential for the optimal function of numerous enzymes that are involved in mitochondrial energy metabolism (Wikipedia). Cardiolipin biosynthesis occurs mainly in the mitochondria, but there also exists an alternative synthesis route for CDP-diacylglycerol that takes place in the endoplasmic reticulum. This second route may supplement this pathway. All membrane-localized enzymes are coloured dark green in the image. First, dihydroxyacetone phosphate (or glycerone phosphate) from glycolysis is used by the cytosolic enzyme glycerol-3-phosphate dehydrogenase [NAD(+)] to synthesize sn-glycerol 3-phosphate. Second, the mitochondrial outer membrane enzyme glycerol-3-phosphate acyltransferase esterifies an acyl-group to the sn-1 position of sn-glycerol 3-phosphate to form 1-acyl-sn-glycerol 3-phosphate (lysophosphatidic acid or LPA). Third, the enzyme 1-acyl-sn-glycerol-3-phosphate acyltransferase converts LPA into phosphatidic acid (PA or 1,2-diacyl-sn-glycerol 3-phosphate) by esterifying an acyl-group to the sn-2 position of the glycerol backbone. PA is then transferred to the inner mitochondrial membrane to continue cardiolipin synthesis. Fourth, magnesium-dependent phosphatidate cytidylyltransferase catalyzes the conversion of PA into CDP-diacylglycerol. Fifth, CDP-diacylglycerol--glycerol-3-phosphate 3-phosphatidyltransferase synthesizes phosphatidylglycerophosphate (PGP). Sixth, phosphatidylglycerophosphatase and protein-tyrosine phosphatase dephosphorylates PGP to form phosphatidylglycerol (PG). Last, cardiolipin synthase catalyzes the synthesis of cardiolipin by transferring a phosphatidyl group from a second CDP-diacylglycerol to PG. It requires a divalent metal cation cofactor.

## Reactions and transport
1. NADH + Dihydroxyacetone phosphate + Hydrogen Ion => NAD + Glycerol 3-phosphate; catalyst: Glycerol-3-phosphate dehydrogenase [NAD(+)], cytoplasmic (Gpd1)
2. Palmitoleyl-CoA + Glycerol 3-phosphate => Coenzyme A + LPA(16:1(9Z)/0:0); catalyst: Glycerol-3-phosphate acyltransferase 1, mitochondrial (Gpam)
3. LPA(16:1(9Z)/0:0) + Palmitoleyl-CoA => Coenzyme A + PA(16:1(9Z)/16:1(9Z)); catalyst: 1-acyl-sn-glycerol-3-phosphate acyltransferase epsilon (Agpat5)
4. Transport: PA(16:1(9Z)/16:1(9Z)) [Mitochondrial Outer Membrane] => PA(16:1(9Z)/16:1(9Z)) [Mitochondrial Inner Membrane]
5. Cytidine triphosphate + PA(16:1(9Z)/16:1(9Z)) => CDP-DG(16:1(9Z)/16:1(9Z)) + Pyrophosphate; catalyst: Phosphatidate cytidylyltransferase 2 (Cds2); EC 2.7.7.41
6. CDP-DG(16:1(9Z)/16:1(9Z)) + Glycerol 3-phosphate => Cytidine monophosphate + PGP(16:1(9Z)/16:1(9Z)); catalyst: CDP-diacylglycerol--glycerol-3-phosphate 3-phosphatidyltransferase, mitochondrial (Pgs1); EC 2.7.8.5
7. PGP(16:1(9Z)/16:1(9Z)) + Water => PG(16:1(9Z)/16:1(9Z)) + Phosphate; catalyst: Phosphatidylglycerophosphatase and protein-tyrosine phosphatase 1 (Ptpmt1)
8. PG(16:1(9Z)/16:1(9Z)) + CDP-DG(22:5(7Z,10Z,13Z,16Z,19Z)/22:5(4Z,7Z,10Z,13Z,16Z)) => Cytidine monophosphate + CL(16:1(9Z)/16:1(9Z)/22:5(7Z,10Z,13Z,16Z,19Z)/22:5(4Z,7Z,10Z,13Z,16Z)); catalyst: Cardiolipin synthase (CMP-forming) (Crls1)

## Linked pathways
Glycolysis via Dihydroxyacetone phosphate

## Proteins
Glycerol-3-phosphate acyltransferase 1, mitochondrial (Gpam, Q61586); Phosphatidylglycerophosphatase and protein-tyrosine phosphatase 1 (Ptpmt1, Q66GT5); CDP-diacylglycerol--glycerol-3-phosphate 3-phosphatidyltransferase, mitochondrial (Pgs1, Q8BHF7); Phosphatidate cytidylyltransferase 2 (Cds2, Q99L43); 1-acyl-sn-glycerol-3-phosphate acyltransferase epsilon (Agpat5, Q9D1E8); Cardiolipin synthase (CMP-forming) (Crls1, Q80ZM8); Glycerol-3-phosphate dehydrogenase [NAD(+)], cytoplasmic (Gpd1, P13707)

## Metabolites
CDP-DG(16:1(9Z)/16:1(9Z)); CDP-DG(22:5(7Z,10Z,13Z,16Z,19Z)/22:5(4Z,7Z,10Z,13Z,16Z)); CL(16:1(9Z)/16:1(9Z)/22:5(7Z,10Z,13Z,16Z,19Z)/22:5(4Z,7Z,10Z,13Z,16Z)); Coenzyme A; Cytidine monophosphate; Cytidine triphosphate; Dihydroxyacetone phosphate; Glycerol 3-phosphate; Hydrogen Ion; LPA(16:1(9Z)/0:0); NAD; NADH; PA(16:1(9Z)/16:1(9Z)); PG(16:1(9Z)/16:1(9Z)); PGP(16:1(9Z)/16:1(9Z)); Palmitoleyl-CoA; Phosphate; Pyrophosphate; Water